One subsystem of YL45 (AGStecher/OMM12-Resource), a genome-scale metabolic model of Turicimonas muris: 6 reactions and 2 genes.

1. acetyl-CoA:2-oxoglutarate C-acetyltransferase (thioester-hydrolysing, carboxymethyl forming), EC 2.3.3.14, 4.1.3.21
   H+ + CoA + Homocitrate <-> H2O + 2-Oxoglutarate + Acetyl-CoA  (cytosol)

2. L-2-Aminoadipate:2-oxoglutarate aminotransferase, EC 2.6.1.39
   2-Oxoglutarate + L-2-Aminoadipate <-> L-Glutamate + 2-Oxoadipate  (cytosol)
   Genes: QQQ96677_1

3. Isocitrate:NAD+ oxidoreductase (decarboxylating), EC 1.1.1.87, 1.1.1.286
   NAD + Isocitrate -> CO2 + NADH + 2-Oxoglutarate  (cytosol)
   Genes: QQQ96736_1

4. (1R,2S)-1-hydroxybutane-1,2,4-tricarboxylate:NAD+ oxidoreductase (decarboxylating), EC 1.1.1.87, 1.1.1.286
   NAD + Homoisocitrate -> CO2 + NADH + 2-Oxoadipate  (cytosol)
   Genes: QQQ96736_1

5. Isocitrate:NAD+ oxidoreductase (decarboxylating), EC 1.1.1.87, 1.1.1.286
   NAD + D-threo-Isocitric acid -> CO2 + NADH + 2-Oxoglutarate  (cytosol)
   Genes: QQQ96736_1

6. Isocitrate:NAD+ oxidoreductase (decarboxylating), EC 1.1.1.87, 1.1.1.286
   NAD + D-erythro-Isocitric acid -> CO2 + NADH + 2-Oxoglutarate  (cytosol)
   Genes: QQQ96736_1

Subsystem: L-lysine biosynthesis V